A KEGG organism pathway
Organism: Amycolatopsis sp. FBCC-B4732 (Prokaryotes > Bacteria > Actinomycetota > Amycolatopsis)
Genes are placed on KEGG's reference pathway by orthology. The organism may not use every step.
Only part of this genome's gene assignments is listed here.

Interactions and regulation (reference wiring, genes placed by orthology):
- D-Glucose is linked to MUY14_22745 [crr] (relation type not given).
- MUY14_22745 [crr] is linked to D-Glucose 6-phosphate (relation type not given).
- D-Mannose is linked to MUY14_29715 [manXa] (relation type not given).
- MUY14_29715 [manXa] is linked to D-Mannose 6-phosphate (relation type not given).
- pfkB is linked to beta-D-Fructose 1,6-bisphosphate (relation type not given).
- N-Acetyl-D-glucosamine is linked to MUY14_22760 [nagE] (relation type not given).
- MUY14_22760 [nagE] is linked to N-Acetyl-D-glucosamine 6-phosphate (relation type not given).
- Maltose/D-Glucose is linked to MUY14_22745 [crr] (relation type not given).
- MUY14_22745 [crr] is linked to Maltose 6'-phosphate/D-Glucose 6-phosphate (relation type not given).
- Arbutin/Salicin/Cellobiose is linked to MUY14_22745 [crr] (relation type not given).
- MUY14_22745 [crr] is linked to Arbutin 6-phosphate/Salicin 6-phosphate/6-Phospho-beta-D-glucosyl-(1,4)-D-glucose (relation type not given).
- alpha,alpha-Trehalose is linked to MUY14_22745 [crr] (relation type not given).
- MUY14_22745 [crr] is linked to alpha,alpha'-Trehalose 6-phosphate (relation type not given).
- N-Acetylmuramate is linked to MUY14_22745 [crr] (relation type not given).
- MUY14_22745 [crr] is linked to N-Acetylmuramic acid 6-phosphate (relation type not given).

Genes:
- pfkB (MUY14_20905): 1-phosphofructokinase [K00882; EC 2.7.1.56]
- MUY14_22745: PTS glucose transporter subunit IIA [K02777; EC 2.7.1.-]
- MUY14_29715: PTS mannose transporter subunit IIAB [K02793; EC 2.7.1.191]
- MUY14_22760: PTS transporter subunit EIIC [K02804; EC 2.7.1.193]
- ptsP (MUY14_20880): phosphoenolpyruvate-protein phosphotransferase (PTS system enzyme I) [K08483; EC 2.7.3.9]
- ptsP (MUY14_36980): phosphoenolpyruvate-protein phosphotransferase (PTS system enzyme I) [K08483; EC 2.7.3.9]

The pathway described above: Phosphotransferase system (PTS) - Amycolatopsis sp. FBCC-B4732
KEGG pathway aprt02060
Class: Environmental Information Processing > Membrane transport
